A KEGG organism pathway
Organism: Candidatus Bathyarchaeota archaeon BA1 (Prokaryotes > Archaea > Bathyarchaeota > unclassified Bathyarchaeota)
Derived from the reference map by orthology, which does not show that the pathway is active here.
Only part of this genome's gene assignments is listed here.

Reaction sequence 1:
1. UDP-N-acetyl-alpha-D-glucosamine <=> UDP-N-acetyl-D-mannosamine (R00420, EC 5.1.3.14). Catalysed by UDP-N-acetylglucosamine 2-epimerase (non-hydrolysing): wecB (AOA65_0126).
2. UDP-N-acetyl-D-mannosamine => UDP-N-acetyl-D-mannosaminouronate. UDP-N-acetyl-D-mannosamine + 2 NAD+ + H2O <=> UDP-N-acetyl-D-mannosaminouronate + 2 NADH + 2 H+ (R03317, EC 1.1.1.336). Catalysed by UDP-N-acetyl-D-mannosaminuronic acid dehydrogenase: wecC (AOA65_1948).

Further reactions:
D-Glucose 1-phosphate => dTDP-glucose. dTTP + D-Glucose 1-phosphate <=> Diphosphate + dTDP-glucose (R02328, EC 2.7.7.24). Catalysed by UDP-N-acetylglucosamine diphosphorylase / glucose-1-phosphate thymidylyltransferase / UDP-N-acetylgalactosamine diphosphorylase / glucosamine-1-phosphate N-acetyltransferase / galactosamine-1-phosphate N-acetyltransferase: glmU_2 (AOA65_1819).
D-Mannose 1-phosphate <=> GDP-mannose. GTP + D-Mannose 1-phosphate <=> Diphosphate + GDP-mannose (R00885, EC 2.7.7.13). Catalysed by mannose-1-phosphate guanylyltransferase: glmU_1 (AOA65_0188), glmU_4 (AOA65_1944).
N-Acetyl-alpha-D-glucosamine 1-phosphate => UDP-N-acetyl-alpha-D-glucosamine. UTP + N-Acetyl-alpha-D-glucosamine 1-phosphate <=> Diphosphate + UDP-N-acetyl-alpha-D-glucosamine (R00416, EC 2.7.7.23). Catalysed by UDP-N-acetylglucosamine diphosphorylase / glucose-1-phosphate thymidylyltransferase / UDP-N-acetylgalactosamine diphosphorylase / glucosamine-1-phosphate N-acetyltransferase / galactosamine-1-phosphate N-acetyltransferase: glmU_2.

Name of this pathway: O-Antigen nucleotide sugar biosynthesis - Candidatus Bathyarchaeota archaeon BA1
KEGG pathway barc00541
Class: Metabolism > Glycan biosynthesis and metabolism

Modules complete in this genome:
UDP-ManNAcA biosynthesis, UDP-GlcNAc => UDP-ManNAcA (M01014)
